A KEGG organism pathway
Organism: Streptococcus suis ST1 (serotype 1) (Prokaryotes > Bacteria > Bacilli > Streptococcus)
Derived from the reference map by orthology, which does not show that the pathway is active here.

Reaction sequence 1
1. Acetyl-[acyl-carrier protein] + Malonyl-[acyl-carrier protein] => Acetoacetyl-[acp]. Acetyl-[acyl-carrier protein] + Malonyl-[acyl-carrier protein] <=> Acetoacetyl-[acp] + CO2 + Acyl-carrier protein (R04355, EC 2.3.1.179). Catalysed by 3-oxoacyl-[acyl-carrier-protein] synthase II: fabF (SSUST1_1683).
2. Acetoacetyl-[acp] <=> (3R)-3-Hydroxybutanoyl-[acyl-carrier protein]. (3R)-3-Hydroxybutanoyl-[acyl-carrier protein] + NADP+ <=> Acetoacetyl-[acp] + NADPH + H+ (R04533, EC 1.1.1.100). Catalysed by 3-oxoacyl-[acyl-carrier protein] reductase: fabG (SSUST1_1463), fabG (SSUST1_1684).
3. (3R)-3-Hydroxybutanoyl-[acyl-carrier protein] <=> But-2-enoyl-[acyl-carrier protein]. (3R)-3-Hydroxybutanoyl-[acyl-carrier protein] <=> But-2-enoyl-[acyl-carrier protein] + H2O (R04428, EC 4.2.1.59). Catalysed by 3-hydroxyacyl-[acyl-carrier-protein] dehydratase: SSUST1_1681.
4. But-2-enoyl-[acyl-carrier protein] <=> Butyryl-[acp]. Butyryl-[acp] + NAD+ <=> But-2-enoyl-[acyl-carrier protein] + NADH + H+ (R04429, EC 1.3.1.9). Catalysed by enoyl-[acyl-carrier protein] reductase II: SSUST1_1686.
5. Butyryl-[acp] + Malonyl-[acyl-carrier protein] => 3-Oxohexanoyl-[acp]. Butyryl-[acp] + Malonyl-[acyl-carrier protein] <=> 3-Oxohexanoyl-[acp] + CO2 + Acyl-carrier protein (R04952, EC 2.3.1.179). Catalysed by 3-oxoacyl-[acyl-carrier-protein] synthase II: fabF.
6. 3-Oxohexanoyl-[acp] <=> (3R)-3-Hydroxyhexanoyl-[acyl-carrier protein]. (3R)-3-Hydroxyhexanoyl-[acyl-carrier protein] + NADP+ <=> 3-Oxohexanoyl-[acp] + NADPH + H+ (R04953, EC 1.1.1.100). Catalysed by 3-oxoacyl-[acyl-carrier protein] reductase: fabG.
7. (3R)-3-Hydroxyhexanoyl-[acyl-carrier protein] <=> trans-Hex-2-enoyl-[acp]. (3R)-3-Hydroxyhexanoyl-[acyl-carrier protein] <=> trans-Hex-2-enoyl-[acp] + H2O (R04954, EC 4.2.1.59). Catalysed by 3-hydroxyacyl-[acyl-carrier-protein] dehydratase: SSUST1_1681.
8. trans-Hex-2-enoyl-[acp] <=> Hexanoyl-[acp]. Hexanoyl-[acp] + NAD+ <=> trans-Hex-2-enoyl-[acp] + NADH + H+ (R04955, EC 1.3.1.9). Catalysed by enoyl-[acyl-carrier protein] reductase II: SSUST1_1686.
9. Hexanoyl-[acp] + Malonyl-[acyl-carrier protein] => 3-Oxooctanoyl-[acp]. Hexanoyl-[acp] + Malonyl-[acyl-carrier protein] <=> 3-Oxooctanoyl-[acp] + CO2 + Acyl-carrier protein (R04957, EC 2.3.1.179). Catalysed by 3-oxoacyl-[acyl-carrier-protein] synthase II: fabF.
10. 3-Oxooctanoyl-[acp] <=> (3R)-3-Hydroxyoctanoyl-[acyl-carrier protein]. (3R)-3-Hydroxyoctanoyl-[acyl-carrier protein] + NADP+ <=> 3-Oxooctanoyl-[acp] + NADPH + H+ (R04536, EC 1.1.1.100). Catalysed by 3-oxoacyl-[acyl-carrier protein] reductase: fabG.
11. (3R)-3-Hydroxyoctanoyl-[acyl-carrier protein] <=> trans-Oct-2-enoyl-[acp]. (3R)-3-Hydroxyoctanoyl-[acyl-carrier protein] <=> trans-Oct-2-enoyl-[acp] + H2O (R04537, EC 4.2.1.59). Catalysed by 3-hydroxyacyl-[acyl-carrier-protein] dehydratase: SSUST1_1681.
12. trans-Oct-2-enoyl-[acp] <=> Octanoyl-[acp]. Octanoyl-[acp] + NAD+ <=> trans-Oct-2-enoyl-[acp] + NADH + H+ (R04958, EC 1.3.1.9). Catalysed by enoyl-[acyl-carrier protein] reductase II: SSUST1_1686.
13. Octanoyl-[acp] + Malonyl-[acyl-carrier protein] => 3-Oxodecanoyl-[acp]. Octanoyl-[acp] + Malonyl-[acyl-carrier protein] <=> 3-Oxodecanoyl-[acp] + CO2 + Acyl-carrier protein (R04960, EC 2.3.1.179). Catalysed by 3-oxoacyl-[acyl-carrier-protein] synthase II: fabF.
14. 3-Oxodecanoyl-[acp] <=> (3R)-3-Hydroxydecanoyl-[acyl-carrier protein]. (3R)-3-Hydroxydecanoyl-[acyl-carrier protein] + NADP+ <=> 3-Oxodecanoyl-[acp] + NADPH (R04534, EC 1.1.1.100). Catalysed by 3-oxoacyl-[acyl-carrier protein] reductase: fabG.
15. (3R)-3-Hydroxydecanoyl-[acyl-carrier protein] <=> trans-Dec-2-enoyl-[acp]. (3R)-3-Hydroxydecanoyl-[acyl-carrier protein] <=> trans-Dec-2-enoyl-[acp] + H2O (R04535, EC 4.2.1.59). Catalysed by 3-hydroxyacyl-[acyl-carrier-protein] dehydratase: SSUST1_1681.
16. trans-Dec-2-enoyl-[acp] <=> Decanoyl-[acp]. Decanoyl-[acp] + NAD+ <=> trans-Dec-2-enoyl-[acp] + NADH + H+ (R04961, EC 1.3.1.9). Catalysed by enoyl-[acyl-carrier protein] reductase II: SSUST1_1686.
17. Decanoyl-[acp] + Malonyl-[acyl-carrier protein] => 3-Oxododecanoyl-[acp]. Decanoyl-[acp] + Malonyl-[acyl-carrier protein] <=> 3-Oxododecanoyl-[acp] + CO2 + Acyl-carrier protein (R04963, EC 2.3.1.179). Catalysed by 3-oxoacyl-[acyl-carrier-protein] synthase II: fabF.
18. 3-Oxododecanoyl-[acp] <=> (3R)-3-Hydroxydodecanoyl-[acyl-carrier protein]. (3R)-3-Hydroxydodecanoyl-[acyl-carrier protein] + NADP+ <=> 3-Oxododecanoyl-[acp] + NADPH + H+ (R04964, EC 1.1.1.100). Catalysed by 3-oxoacyl-[acyl-carrier protein] reductase: fabG.
19. (3R)-3-Hydroxydodecanoyl-[acyl-carrier protein] <=> trans-Dodec-2-enoyl-[acp]. (3R)-3-Hydroxydodecanoyl-[acyl-carrier protein] <=> trans-Dodec-2-enoyl-[acp] + H2O (R04965, EC 4.2.1.59). Catalysed by 3-hydroxyacyl-[acyl-carrier-protein] dehydratase: SSUST1_1681.
20. trans-Dodec-2-enoyl-[acp] <=> Dodecanoyl-[acyl-carrier protein]. Dodecanoyl-[acyl-carrier protein] + NAD+ <=> trans-Dodec-2-enoyl-[acp] + NADH + H+ (R04724, EC 1.3.1.9). Catalysed by enoyl-[acyl-carrier protein] reductase II: SSUST1_1686.
21. Dodecanoyl-[acyl-carrier protein] + Malonyl-[acyl-carrier protein] => 3-Oxotetradecanoyl-[acp]. Dodecanoyl-[acyl-carrier protein] + Malonyl-[acyl-carrier protein] <=> 3-Oxotetradecanoyl-[acp] + CO2 + Acyl-carrier protein (R04726, EC 2.3.1.179). Catalysed by 3-oxoacyl-[acyl-carrier-protein] synthase II: fabF.
22. 3-Oxotetradecanoyl-[acp] <=> (3R)-3-Hydroxytetradecanoyl-[acyl-carrier protein]. (3R)-3-Hydroxytetradecanoyl-[acyl-carrier protein] + NADP+ <=> 3-Oxotetradecanoyl-[acp] + NADPH + H+ (R04566, EC 1.1.1.100). Catalysed by 3-oxoacyl-[acyl-carrier protein] reductase: fabG.
23. (3R)-3-Hydroxytetradecanoyl-[acyl-carrier protein] <=> trans-Tetradec-2-enoyl-[acp]. (3R)-3-Hydroxytetradecanoyl-[acyl-carrier protein] <=> trans-Tetradec-2-enoyl-[acp] + H2O (R04568, EC 4.2.1.59). Catalysed by 3-hydroxyacyl-[acyl-carrier-protein] dehydratase: SSUST1_1681.
24. trans-Tetradec-2-enoyl-[acp] <=> Tetradecanoyl-[acp]. Tetradecanoyl-[acp] + NAD+ <=> trans-Tetradec-2-enoyl-[acp] + NADH + H+ (R04966, EC 1.3.1.9). Catalysed by enoyl-[acyl-carrier protein] reductase II: SSUST1_1686.
25. Tetradecanoyl-[acp] + Malonyl-[acyl-carrier protein] => 3-Oxohexadecanoyl-[acp]. Tetradecanoyl-[acp] + Malonyl-[acyl-carrier protein] <=> 3-Oxohexadecanoyl-[acp] + CO2 + Acyl-carrier protein (R04968, EC 2.3.1.179). Catalysed by 3-oxoacyl-[acyl-carrier-protein] synthase II: fabF.
26. 3-Oxohexadecanoyl-[acp] <=> (3R)-3-Hydroxypalmitoyl-[acyl-carrier protein]. (3R)-3-Hydroxypalmitoyl-[acyl-carrier protein] + NADP+ <=> 3-Oxohexadecanoyl-[acp] + NADPH + H+ (R04543, EC 1.1.1.100). Catalysed by 3-oxoacyl-[acyl-carrier protein] reductase: fabG.
27. (3R)-3-Hydroxypalmitoyl-[acyl-carrier protein] <=> trans-Hexadec-2-enoyl-[acp]. (3R)-3-Hydroxypalmitoyl-[acyl-carrier protein] <=> trans-Hexadec-2-enoyl-[acp] + H2O (R04544, EC 4.2.1.59). Catalysed by 3-hydroxyacyl-[acyl-carrier-protein] dehydratase: SSUST1_1681.
28. trans-Hexadec-2-enoyl-[acp] <=> Hexadecanoyl-[acp]. Hexadecanoyl-[acp] + NAD+ <=> trans-Hexadec-2-enoyl-[acp] + NADH + H+ (R04969, EC 1.3.1.9). Catalysed by enoyl-[acyl-carrier protein] reductase II: SSUST1_1686.

Reaction sequence 2 (genes listed for only part of it)
1. Acetyl-CoA <=> Malonyl-CoA. ATP + Acetyl-CoA + HCO3- <=> ADP + Orthophosphate + Malonyl-CoA (R00742, EC 6.4.1.2). Catalysed by acetyl-CoA carboxylase, biotin carboxylase subunit: accC (SSUST1_1680); acetyl-CoA carboxylase carboxyl transferase subunit alpha: accA (SSUST1_1678); acetyl-CoA carboxylase carboxyl transferase subunit beta: accD (SSUST1_1679); acetyl-CoA carboxylase biotin carboxyl carrier protein: fabE (SSUST1_1682).
2. Malonyl-CoA => Malonyl-[acyl-carrier protein]. Malonyl-CoA + Acyl-carrier protein <=> CoA + Malonyl-[acyl-carrier protein] (R01626, EC 2.3.1.39). Catalysed by [acyl-carrier-protein] S-malonyltransferase: SSUST1_1685.
3. From the substrate of step 1: Acetyl-CoA => Acetyl-[acyl-carrier protein]. Reaction R01624. No gene is listed for this step.
4. Acetyl-[acyl-carrier protein] + Malonyl-[acyl-carrier protein] => Acetoacetyl-[acp]. Reaction R04355 (fabF), as in step 1 of reaction sequence 1.
Alternative to steps 3-4: Acetyl-CoA + Malonyl-[acyl-carrier protein] => Acetoacetyl-[acp]. Acetyl-CoA + Malonyl-[acyl-carrier protein] <=> Acetoacetyl-[acp] + CoA + CO2 (R10707, EC 2.3.1.180). Catalysed by 3-oxoacyl-[acyl-carrier-protein] synthase III: SSUST1_1689.

Further reactions
Acyl-[acyl-carrier protein] + Malonyl-[acyl-carrier protein] => 3-Oxoacyl-[acyl-carrier protein]. Acyl-[acyl-carrier protein] + Malonyl-[acyl-carrier protein] <=> 3-Oxoacyl-[acyl-carrier protein] + CO2 + Acyl-carrier protein (R02768, EC 2.3.1.179). Catalysed by 3-oxoacyl-[acyl-carrier-protein] synthase II: fabF.
3-Oxoacyl-[acyl-carrier protein] <=> (3R)-3-Hydroxyacyl-[acyl-carrier protein]. (3R)-3-Hydroxyacyl-[acyl-carrier protein] + NADP+ <=> 3-Oxoacyl-[acyl-carrier protein] + NADPH + H+ (R02767, EC 1.1.1.100). Catalysed by 3-oxoacyl-[acyl-carrier protein] reductase: fabG.
(3R)-3-Hydroxyacyl-[acyl-carrier protein] <=> trans-2,3-Dehydroacyl-[acyl-carrier protein]. (3R)-3-Hydroxyacyl-[acyl-carrier protein] <=> trans-2,3-Dehydroacyl-[acyl-carrier protein] + H2O (R10208, EC 4.2.1.59). Catalysed by 3-hydroxyacyl-[acyl-carrier-protein] dehydratase: SSUST1_1681.
trans-2,3-Dehydroacyl-[acyl-carrier protein] <=> Acyl-[acyl-carrier protein]. Acyl-[acyl-carrier protein] + NAD+ <=> trans-2,3-Dehydroacyl-[acyl-carrier protein] + NADH + H+ (R01403, EC 1.3.1.9). Catalysed by enoyl-[acyl-carrier protein] reductase II: SSUST1_1686.
Hexadecanoyl-[acp] + Malonyl-[acyl-carrier protein] => 3-Oxostearoyl-[acp]. Hexadecanoyl-[acp] + Malonyl-[acyl-carrier protein] <=> 3-Oxostearoyl-[acp] + Acyl-carrier protein + CO2 (R07762, EC 2.3.1.179). Catalysed by 3-oxoacyl-[acyl-carrier-protein] synthase II: fabF.
3-Oxostearoyl-[acp] <=> (3R)-3-Hydroxyoctadecanoyl-[acyl-carrier protein]. 3-Oxostearoyl-[acp] + NADPH + H+ <=> (3R)-3-Hydroxyoctadecanoyl-[acyl-carrier protein] + NADP+ (R07763, EC 1.1.1.100). Catalysed by 3-oxoacyl-[acyl-carrier protein] reductase: fabG.
(3R)-3-Hydroxyoctadecanoyl-[acyl-carrier protein] <=> (2E)-Octadecenoyl-[acp]. (3R)-3-Hydroxyoctadecanoyl-[acyl-carrier protein] <=> (2E)-Octadecenoyl-[acp] + H2O (R07764, EC 2.3.1.-, 4.2.1.-). Catalysed by 3-hydroxyacyl-[acyl-carrier-protein] dehydratase: SSUST1_1681.
(2E)-Octadecenoyl-[acp] <=> Octadecanoyl-[acyl-carrier protein]. (2E)-Octadecenoyl-[acp] + NADH + H+ <=> Octadecanoyl-[acyl-carrier protein] + NAD+ (R07765, EC 1.3.1.9). Catalysed by enoyl-[acyl-carrier protein] reductase II: SSUST1_1686.
trans-Dec-2-enoyl-[acp] <=> cis-Dec-3-enoyl-[acp] (R07639, EC 5.3.3.14). Catalysed by trans-2-decenoyl-[acyl-carrier protein] isomerase: SSUST1_1691.

Compounds on the reference map, across all species
Acetyl-CoA; Malonyl-CoA; Palmitoyl-CoA; Acyl-[acyl-carrier protein]; Acyl-carrier protein; Hexadecanoic acid; Malonate; Long-chain fatty acid; 3-Oxoacyl-[acyl-carrier protein]; trans-2,3-Dehydroacyl-[acyl-carrier protein]; (9Z)-Octadecenoic acid; Oleoyl-[acyl-carrier protein]; Malonyl-[acyl-carrier protein]; (3R)-3-Hydroxyacyl-[acyl-carrier protein]; Octadecanoic acid; Decanoic acid; Dodecanoic acid; Long-chain acyl-CoA; Acetyl-[acyl-carrier protein]; Octadecanoyl-[acyl-carrier protein]; cis-Dec-3-enoyl-[acp]; But-2-enoyl-[acyl-carrier protein]; (3R)-3-Hydroxybutanoyl-[acyl-carrier protein]; (3R)-3-Hydroxydecanoyl-[acyl-carrier protein]; (3R)-3-Hydroxyoctanoyl-[acyl-carrier protein]; (3R)-3-Hydroxypalmitoyl-[acyl-carrier protein]; (3R)-3-Hydroxytetradecanoyl-[acyl-carrier protein]; Dodecanoyl-[acyl-carrier protein]; Acetoacetyl-[acp]; Butyryl-[acp]; 3-Oxohexanoyl-[acp]; (3R)-3-Hydroxyhexanoyl-[acyl-carrier protein]; trans-Hex-2-enoyl-[acp]; Hexanoyl-[acp]; 3-Oxooctanoyl-[acp]; trans-Oct-2-enoyl-[acp]; Octanoyl-[acp]; 3-Oxodecanoyl-[acp]; trans-Dec-2-enoyl-[acp]; Decanoyl-[acp]; 3-Oxododecanoyl-[acp]; (3R)-3-Hydroxydodecanoyl-[acyl-carrier protein]; trans-Dodec-2-enoyl-[acp]; 3-Oxotetradecanoyl-[acp]; trans-Tetradec-2-enoyl-[acp]; Tetradecanoyl-[acp]; 3-Oxohexadecanoyl-[acp]; trans-Hexadec-2-enoyl-[acp]; Hexadecanoyl-[acp]; Octanoic acid; Tetradecanoic acid; (9Z)-Hexadecenoic acid; 3-Oxostearoyl-[acp]; (3R)-3-Hydroxyoctadecanoyl-[acyl-carrier protein]; (2E)-Octadecenoyl-[acp]; Hexadecenoyl-[acyl-carrier protein]; Long-chain acyl-[acyl-carrier protein]; n-7 Unsaturated acyl-[acyl-carrier protein]

The pathway described above: Fatty acid biosynthesis - Streptococcus suis ST1 (serotype 1)
KEGG pathway srp00061
Class: Metabolism > Lipid metabolism

Modules complete in this genome
Fatty acid biosynthesis, initiation (M00082)
Fatty acid biosynthesis, elongation (M00083)

Related pathways
Citrate cycle (TCA cycle); Fatty acid degradation; Mycolic acid biosynthesis; Glycerolipid metabolism; Glycerophospholipid metabolism; Pyruvate metabolism; Lipoic acid metabolism
